chlorosalicylate degradation in an organism or community that the file does not name
Subsystem of filtered-Reactions.tbl (DriesClose/Validation-PaRMMoSaHN), a genome-scale metabolic model of an organism or community that the file does not name. It holds 3 reactions and 1 gene.

- H+ + NADH + Maleylacetate -> NAD + 3-Oxoadipate in the cytosol. 3-oxoadipate:NAD+ oxidoreductase (EC 1.3.1.32), encoded by OCPOBL_13455. KEGG R02988; MetaNetX MNXR107871.
- H+ + NADPH + Maleylacetate -> NADP + 3-Oxoadipate in the cytosol. 3-oxoadipate:NADP+ oxidoreductase (EC 1.3.1.32), encoded by OCPOBL_13455. KEGG R02989; MetaNetX MNXR107872.
- H+ + NADH + 5-Methylmaleylacetate -> NAD + 2-Methyl-3-oxoadipate in the cytosol. maleylacetate reductase (EC 1.3.1.32), encoded by OCPOBL_13455.